One subsystem of Cutibacterium_4 (cgj-tang/MAMBO_MCMC_run), a genome-scale metabolic model of an organism or community that the file does not name: 7 reactions and 4 genes.
The model file names no subsystems; reactions are grouped by the subsystem or pathway that their identifiers have in BiGG, VMH, KEGG or MetaCyc, so a group may be only a fragment of its pathway.

- NADP + 5-Amino-6--5-phosphoribitylaminouracil <=> NADPH + H+ + 5-Amino-6--5-phosphoribosylaminouracil in the cytosol_0. 5-amino-6-(5-phosphoribitylamino)uracil:NADP+ 1'-oxidoreductase (EC 1.1.1.193), encoded by kb|g.2938.peg.347.
- ATP + Riboflavin <=> ADP + FMN in the cytosol_0. ATP:riboflavin 5'-phosphotransferase (EC 2.7.1.26), encoded by (kb|g.2938.peg.1005) and (kb|g.2938.peg.1005).
- ATP + FMN => PPi + FAD in the cytosol_0. ATP:FMN adenylyltransferase (EC 2.7.7.2), encoded by (kb|g.2938.peg.1005) and (kb|g.2938.peg.1005).
- 3 H2O + GTP => PPi + Formate + H+ + 2,5-Diamino-6-(5'-phosphoribosylamino)-4-pyrimidineone in the cytosol_0. GTP 7,8-8,9-dihydrolase (pyrophosphate-forming) (EC 3.5.4.25), encoded by kb|g.2938.peg.619.
- H2O + H+ + 2,5-Diamino-6-(5'-phosphoribosylamino)-4-pyrimidineone => NH3 + 5-Amino-6--5-phosphoribosylaminouracil in the cytosol_0. 2,5-Diamino-6-hydroxy-4-(5-phosphoribosylamino)-pyrimidine (EC 3.5.4.26), encoded by (kb|g.2938.peg.347) and (kb|g.2938.peg.347).
- D-Ribulose5-phosphate => Formate + H+ + 3-4-dihydroxy-2-butanone4-phosphate in the cytosol_0. 3,4-Dihydroxy-2-butanone 4-phosphate synthase (EC 4.1.99.12), encoded by unknown gene and (kb|g.2938.peg.619).
- 4--1-D-Ribitylamino-5-aminouracil + 3-4-dihydroxy-2-butanone4-phosphate <=> 2 H2O + Phosphate + H+ + 6-7-Dimethyl-8--1-D-ribityllumazine in the cytosol_0. 6,7-Dimethyl-8-(1-D-ribityl)lumazine:6,7-dimethyl-8-(1-D-ribityl) (EC 2.5.1.78), encoded by kb|g.2938.peg.987.

Subsystem: Riboflavin metabolism